blankName (saracardoso/Metabolic_Models): Pyruvate metabolism
Organism: Homo sapiens
33 reactions and 47 genes.

reaction | equation | compartment | EC | gene rule | PMID
MAR01568 | acetaldehyde + H2O + NAD+ -> acetate + 2 H+ + NADH | cytosol | 1.2.1.4, 1.2.1.5 | ALDH3B1 or ALDH3A1 or ALDH3B2 or ALDH1A3 | 11790142, 2060039, 2549038, 4387261, 8155713, 8328987 Closed in the default model.
MAR04087 | malate + NAD+ -> CO2 + NADH + pyruvate | mitochondria | 1.1.1.38, 1.1.1.39 | ME2 or ME3 | 15989682, 16171388, 4407365, 4778267, 7757881, 8106447 Closed in the default model.
MAR04143 | ATP + HCO3- + pyruvate -> ADP + H+ + OAA + Pi | mitochondria | 6.4.1.1 | PC | 12437512, 7918683 Closed in the default model.
MAR04103 | GTP + OAA -> CO2 + GDP + PEP | mitochondria | 4.1.1.32 | PCK2 | 11851336, 14505680, 728402, 8325643, 8645161
MAR04280 | H+ + NADH + pyruvate <-> L-lactate + NAD+ | mitochondria | 1.1.1.27 | LDHB or LDHA or UEVLD or LDHC or LDHAL6A or LDHAL6B | 12042361, 17045662, 7449128, 9927705, 18253497
MAR04089 | malate + NADP+ -> CO2 + NADPH + pyruvate | cytosol | 1.1.1.38, 1.1.1.40 | RWDD2A or ME1 | 15989682, 16171388, 1935931, 4407365, 4778267, 7757881, 8106447
MAR08512 | D-lactate + NAD+ <-> H+ + NADH + pyruvate | cytosol | 1.1.2.4 | LDHD | -
MAR04091 | malate + NADP+ -> CO2 + NADPH + pyruvate | mitochondria | 1.1.1.38, 1.1.1.40 | ME2 or ME3 | 15989682, 16171388, 1935931, 4407365, 4778267, 7757881, 8106447 Closed in the default model.
MAR04093 | acetyl-CoA + H2O -> acetate + CoA + H+ | cytosol | 3.1.2.1 | ACOT12 | 11322891, 12545200, 16951743, 34392, 6151837, 7696329 Closed in the default model.
MAR04095 | acetyl-CoA + H2O -> acetate + CoA + H+ | mitochondria | 3.1.2.1 | ACOT12 | 11322891, 12545200, 16951743, 34392, 6151837, 7696329 Closed in the default model.
MAR04101 | GTP + OAA -> CO2 + GDP + PEP | cytosol | 4.1.1.32 | PCK1 | 11851336, 14505680, 728402, 8325643, 8645161
MAR04193 | CDP + H+ + PEP -> CTP + pyruvate | cytosol | 2.7.1.40 | PKM or PKLR | 1009117, 7154942 Closed in the default model.
MAR08498 | acetone + H+ + NADPH + O2 -> H2O + hydroxyacetone + NADP+ | cytosol | - | CYP2E1 | - Closed in the default model.
MAR08499 | H+ + hydroxyacetone + NADPH + O2 -> 2 H2O + methylglyoxal + NADP+ | cytosol | - | CYP2E1 | - Closed in the default model.
MAR03853 | GSH + methylglyoxal -> (R)-S-lactoylglutathione | cytosol | 4.4.1.5 | GLO1 or GLOD4 | -
MAR03857 | (R)-S-lactoylglutathione + H2O -> D-lactate + GSH + H+ | cytosol | 3.1.2.6 | HAGH or HAGHL | -
MAR03859 | D-lactate [cytosol] + 2 ferricytochrome C [mitochondria] -> 2 ferrocytochrome C [mitochondria] + 2 H+ [cytosol] + pyruvate [cytosol] | several | 1.1.2.4 | LDHD or CYB5D1 | - Closed in the default model.
MAR08502 | (R)-S-lactoylglutathione + H+ + NADH -> D-lactaldehyde + GSH + NAD+ | cytosol | 1.1.1.1 | ADHFE1 or ADH6 or ADH1A or ADH7 or ADH1B or ADH5 or ADH4 or ADH1C | - Closed in the default model.
MAR08504 | D-lactaldehyde + H2O + NAD+ -> D-lactate + 2 H+ + NADH | cytosol | 1.2.1.3 | ALDH3A2 or ALDH2 or ALDH1B1 or ALDH9A1 or ALDH7A1 | -
MAR08509 | D-lactaldehyde + H+ + NADPH -> NADP+ + propane-1,2-diol | cytosol | 1.1.1.21, 1.1.1.2 | AKR7A2 or AKR1B1 or AKR1A1 | -
MAR08507 | NAD+ + propane-1,2-diol -> D-lactaldehyde + H+ + NADH | cytosol | - | ADHFE1 or ADH6 or PTGR3 or ADH1A or ADH7 or ADH1B or ADH5 or ADH4 or ADH1C | - Closed in the default model.
MAR08508 | NAD+ + propane-1,2-diol -> H+ + lactaldehyde + NADH | cytosol | - | ADHFE1 or ADH6 or PTGR3 or ADH1A or ADH7 or ADH1B or ADH5 or ADH4 or ADH1C | -
MAR03855 | H+ + lactaldehyde + NADPH -> NADP+ + propane-1,2-diol | cytosol | 1.1.1.21 | AKR1B1 or AKR1B10 | - Closed in the default model.
MAR08503 | H2O + lactaldehyde + NAD+ -> 2 H+ + L-lactate + NADH | cytosol | 1.2.1.4, 1.2.1.5 | ALDH3B1 or ALDH3A2 or ALDH3A1 or ALDH3B2 or ALDH9A1 or ALDH7A1 or ALDH1A3 | - Closed in the default model.
MAR08514 | 2 ferricytochrome C [mitochondria] + L-lactate [cytosol] -> 2 ferrocytochrome C [mitochondria] + 2 H+ [cytosol] + pyruvate [cytosol] | several | 1.1.2.4 | LDHD or CYB5D1 | - Closed in the default model.
MAR03854 | H+ + methylglyoxal + NADH -> lactaldehyde + NAD+ | cytosol | 1.1.1.21 | AKR1B1 or AKR1B10 | - Closed in the default model.
MAR08497 | H+ + methylglyoxal + NADPH -> hydroxyacetone + NADP+ | cytosol | 1.1.1.21, 1.1.1.2 | AKR7A2 or AKR1B1 or AKR1A1 | -
MAR08500 | H+ + hydroxyacetone + NADPH -> NADP+ + propane-1,2-diol | cytosol | 1.1.1.21, 1.1.1.2 | AKR7A2 or AKR1B1 or AKR1A1 | -
MAR08501 | H+ + methylglyoxal + NADPH -> D-lactaldehyde + NADP+ | cytosol | 1.1.1.79, 1.1.1.81 | GRHPR | -
MAR08506 | H2O + lactaldehyde + NAD+ -> 2 H+ + L-lactate + NADH | mitochondria | 1.2.1.3 | ALDH3A2 or ALDH2 or ALDH1B1 or ALDH9A1 or ALDH7A1 | -
MAR08511 | (R)-S-lactoylglutathione + H2O -> D-lactate + GSH + H+ | mitochondria | 3.1.2.6 | HAGH or HAGHL | -
MAR08516 | DHAP -> methylglyoxal + Pi | cytosol | - | AUH | -
MAR08517 | GAP -> methylglyoxal + Pi | cytosol | 4.2.3.3 | - | - Closed in the default model.

Genes: ALDH3B1, ALDH3A1, ALDH3B2, ALDH1A3, GLO1, GLOD4, AKR1B1, AKR1B10, HAGH, HAGHL, LDHD, CYB5D1, ME2, ME3, RWDD2A, ME1, ACOT12, PCK1, PCK2, PC, PKM, PKLR, AKR7A2, AKR1A1, CYP2E1, GRHPR, ADHFE1, ADH6, ADH1A, ADH7, ADH1B, ADH5, ADH4, ADH1C, ALDH3A2, ALDH9A1, ALDH7A1, ALDH2, ALDH1B1, PTGR3, AUH, LDHB, LDHA, UEVLD, LDHC, LDHAL6A, LDHAL6B